One subsystem of 1382921.3 (emmamglass/PATHGENN), a genome-scale metabolic model of Helicobacter pylori oki112: 8 reactions and 6 genes.
The model file names no subsystems; reactions are grouped by the subsystem or pathway that their identifiers have in BiGG, VMH, KEGG or MetaCyc, so a group may be only a fragment of its pathway.
Gene identifiers with a prefix, such as hpyb:HPOKI102_07605, appear to be sequence matches in KEGG and can belong to other species.

1. 5-Amino-6-(5-Phosphoribitylamino)Uracil:Nadp+ 1'-Oxidoreductase, EC 1.1.1.193
   5-Amino-6--5-phosphoribitylaminouracil + NADP <-> NADPH + H+ + 5-Amino-6--5-phosphoribosylaminouracil  (cytosol)
   Genes: hpyb:HPOKI102_07605

2. 3,4-Dihydroxy-2-butanone 4-phosphate synthase, EC 4.1.99.12
   D-Ribulose5-phosphate -> Formate + H+ + 3-4-dihydroxy-2-butanone4-phosphate  (cytosol)
   Genes: hpyb:HPOKI102_03025

3. 5-amino-6-(D-ribitylamino)uracil butanedionetransferase, EC 2.5.1.78
   3-4-dihydroxy-2-butanone4-phosphate + 4--1-D-Ribitylamino-5-aminouracil -> 2 H2O + Phosphate + H+ + 6-7-Dimethyl-8--1-D-ribityllumazine  (cytosol)
   Genes: hpyb:HPOKI102_00010

4. 6,7-Dimethyl-8-(1-D-ribityl)lumazine:6,7-dimethyl-8-(1-D-ribityl), EC 2.5.1.9
   2 6-7-Dimethyl-8--1-D-ribityllumazine + H+ -> Riboflavin + 4--1-D-Ribitylamino-5-aminouracil  (cytosol)
   Genes: hpyb:HPOKI102_08080

5. ATP:riboflavin 5'-phosphotransferase, EC 2.7.1.26
   ATP + Riboflavin <-> ADP + FMN  (cytosol)
   Genes: hpyb:HPOKI102_02100

6. ATP:FMN adenylyltransferase, EC 2.7.7.2
   ATP + FMN -> PPi + FAD  (cytosol)
   Genes: hpyb:HPOKI102_02100

7. GTP 7,8-8,9-dihydrolase (diphosphate-forming), EC 3.5.4.25
   3 H2O + GTP -> PPi + Formate + 3 H+ + 2,5-Diamino-6-(5'-phosphoribosylamino)-4-pyrimidineone  (cytosol)
   Genes: hpyb:HPOKI102_03025 or hpyc:HPOKI112_03020

8. 2,5-Diamino-6-hydroxy-4-(5-phosphoribosylamino)-pyrimidine 2-aminohydrolase, EC 3.5.4.26
   2,5-Diamino-6-(5'-phosphoribosylamino)-4-pyrimidineone + H2O + H+ -> 5-Amino-6--5-phosphoribosylaminouracil + NH3  (cytosol)
   Genes: hpyb:HPOKI102_07605

Subsystem: Riboflavin metabolism